One subsystem of 813.94 (emmamglass/PATHGENN), a genome-scale metabolic model of Chlamydia trachomatis: 7 reactions and 6 genes.
The model file names no subsystems; reactions are grouped by the subsystem or pathway that their identifiers have in BiGG, VMH, KEGG or MetaCyc, so a group may be only a fragment of its pathway.
Identifiers like ctrd:SOTOND1_00873 are KEGG genes, often of other species, which seem to stand in for this genome's matching genes.

1. Phosphoglucosamine Mutase, EC 5.4.2.10
   D-Glucosamine phosphate <=> D-Glucosamine1-phosphate  (cytosol)
   Genes: ctrd:SOTOND1_00873

2. Glucosamine-1-Phosphate N-Acetyltransferase, EC 2.3.1.157
   Acetyl-CoA + D-Glucosamine1-phosphate => CoA + H+ + N-Acetyl-D-glucosamine1-phosphate  (cytosol)
   Genes: deh:cbdbA499

3. Udp-N-Acetylglucosamine Diphosphorylase, EC 2.7.7.23
   UTP + N-Acetyl-D-glucosamine1-phosphate <=> UDP-N-acetylglucosamine + PPi  (cytosol)
   Genes: ctg:E11023_03770 or deh:cbdbA499

4. Phosphoenolpyruvate:Udp-N-Acetyl-D-Glucosamine 1-Carboxyvinyl-Transferase, EC 2.5.1.7
   UDP-N-acetylglucosamine + Phosphoenolpyruvate => UDP-N-acetylglucosamine enolpyruvate + Phosphate  (cytosol)
   Genes: ctg:E11023_02390

5. UDP-N-acetylmuramate:NADP+ oxidoreductase, EC 1.1.1.158, 1.3.1.98
   UDP-MurNAc + NADP <=> UDP-N-acetylglucosamine enolpyruvate + NADPH + H+  (cytosol)
   Genes: ctrd:SOTOND1_00890

6. UDP-N-acetylmuramate:NADP+ oxidoreductase, EC 1.1.1.158, 1.3.1.98
   UDP-MurNAc + NAD <=> NADH + H+ + UDP-N-acetylglucosamine enolpyruvate  (cytosol)
   Genes: ctrd:SOTOND1_00890

7. chitobiose N-acetylglucosaminohydrolase, EC 3.2.1.52
   Chitobiose + H2O <=> 2 N-Acetyl-beta-D-glucosamine  (cytosol)
   Genes: hhd:HBHAL_2473

Subsystem: Amino sugar and nucleotide sugar metabolism